Pyruvate metabolism in Sulfurimonas autotrophica DSM 16294
Subsystem of KBase model GCF_000147355.1, a genome-scale metabolic model of Sulfurimonas autotrophica DSM 16294. It holds 5 reactions and 5 genes.
The model file names no subsystems; reactions are grouped by the subsystem or pathway that their identifiers have in BiGG, VMH, KEGG or MetaCyc, so a group may be only a fragment of its pathway.

1. oxaloacetate carboxy-lyase (pyruvate-forming), EC 1.1.1.38, 1.1.1.40, 4.1.1.112
   Oxaloacetate + H+ <=> CO2 + Pyruvate  (cytosol)
   Genes: SAUT_RS06955 or SAUT_RS06950

2. ATP:pyruvate,water phosphotransferase, EC 2.7.9.2
   H2O + ATP + Pyruvate => Phosphate + AMP + Phosphoenolpyruvate + 3 H+  (cytosol)
   Genes: SAUT_RS02310

3. (R)-S-Lactoylglutathione hydrolase, EC 3.1.2.6
   H2O + (R)-S-Lactoylglutathione => GSH + H+ + D-Lactate  (cytosol)
   Genes: SAUT_RS04565

4. acetyl-CoA:glyoxylate C-acetyltransferase (thioester-hydrolysing, carboxymethyl-forming), EC 2.3.3.9, 4.1.3.2
   H2O + Acetyl-CoA + Glyoxalate => CoA + H+ + L-Malate  (cytosol)

5. (S)-Malate:NADP+ oxidoreductase(oxaloacetate-decarboxylating), EC 1.1.1.40
   NADP + L-Malate => NADPH + CO2 + Pyruvate  (cytosol)
   Genes: SAUT_RS01015

Genes: SAUT_RS02310, SAUT_RS06955, SAUT_RS06950, SAUT_RS01015, SAUT_RS04565